modelPP_EST (edkerk/pcSecYeastSpecies): Reactions with no subsystem (part 64 of 129)
Organism: Komagataella phaffii GS115
18090 reactions and 849 genes.

reaction | equation | compartment | EC | gene rule | PMID
PAS_chr1-4_0314_folding_c: PAS_chr1-4_0314 folding into c | PAS_chr1-4_0314_peptide → PAS_chr1-4_0314_folding | cytoplasm | - | - | -
PAS_chr1-4_0314_misfold_c: PAS_chr1-4_0314 Misfolding | PAS_chr1-4_0314_folding → PAS_chr1-4_0314_misfolding | cytoplasm | - | - | -
PAS_chr1-4_0314_degradation_misfolding_c: PAS_chr1-4_0314 Misfolding | PAS_chr1-4_0314_misfolding → PAS_chr1-4_0314_subunit | cytoplasm | - | - | -
r_PAS_chr1-4_0314_subunit_degradation | 460 H2O + 460 ATP + PAS_chr1-4_0314_subunit → 460 H+ + 460 Phosphate + 16 L-Glutamine + 28 L-Glutamate + 460 ADP + 9 L-Methionine + 14 L-Serine + 25 L-Alanine + 28 L-Aspartate + 19 Glycine + 13 L-Asparagine + 11 L-Arginine + 5 L-Tryptophan + 21 L-Phenylalanine + 35 L-Lysine + 20 L-Tyrosine + 12 L-Threonine + 5 L-Cysteine + 34 L-Leucine + 5 L-Histidine + 20 L-Valine + 10 L-Proline + 25 L-Isoleucine | cytoplasm | - | - | -
PAS_chr1-4_0325_Post_translation_PSTA_sec_RAC_complex | PAS_chr1-4_0325_peptide → PAS_chr1-4_0325_translocate_1 | cytoplasm | - | - | -
PAS_chr1-4_0325_Post_translation_PSTA_sec_Ssa1_Ydj1_Snl1_complex | H2O + ATP + PAS_chr1-4_0325_translocate_1 → H+ + Phosphate + ADP + PAS_chr1-4_0325_translocate_2 | cytoplasm | - | - | -
PAS_chr1-4_0325_Post_translation_PSTA_sec_SEC61SEC63C_complex | PAS_chr1-4_0325_translocate_2 → PAS_chr1-4_0325_translocate_3 | cytoplasm | - | - | -
PAS_chr1-4_0329_folding_c: PAS_chr1-4_0329 folding into c | PAS_chr1-4_0329_peptide → PAS_chr1-4_0329_folding | cytoplasm | - | - | -
PAS_chr1-4_0329_misfold_c: PAS_chr1-4_0329 Misfolding | PAS_chr1-4_0329_folding → PAS_chr1-4_0329_misfolding | cytoplasm | - | - | -
PAS_chr1-4_0329_degradation_misfolding_c: PAS_chr1-4_0329 Misfolding | PAS_chr1-4_0329_misfolding → PAS_chr1-4_0329_subunit | cytoplasm | - | - | -
r_PAS_chr1-4_0329_subunit_degradation | 184 H2O + 184 ATP + PAS_chr1-4_0329_subunit → 184 H+ + 184 Phosphate + 4 L-Glutamine + 5 L-Glutamate + 184 ADP + 2 L-Methionine + 6 L-Serine + 6 L-Alanine + 12 L-Aspartate + 8 Glycine + 6 L-Asparagine + 5 L-Arginine + 2 L-Tryptophan + 9 L-Phenylalanine + 11 L-Lysine + 6 L-Tyrosine + 12 L-Threonine + 2 L-Cysteine + 9 L-Leucine + 5 L-Histidine + 9 L-Valine + 11 L-Proline + 13 L-Isoleucine | cytoplasm | - | - | -
PAS_chr1-4_0338_folding_c: PAS_chr1-4_0338 folding into c | PAS_chr1-4_0338_peptide → PAS_chr1-4_0338_folding | cytoplasm | - | - | -
PAS_chr1-4_0338_misfold_c: PAS_chr1-4_0338 Misfolding | PAS_chr1-4_0338_folding → PAS_chr1-4_0338_misfolding | cytoplasm | - | - | -
PAS_chr1-4_0338_degradation_misfolding_c: PAS_chr1-4_0338 Misfolding | PAS_chr1-4_0338_misfolding → PAS_chr1-4_0338_subunit | cytoplasm | - | - | -
r_PAS_chr1-4_0338_subunit_degradation | 713 H2O + 713 ATP + PAS_chr1-4_0338_subunit → 713 H+ + 713 Phosphate + 30 L-Glutamine + 38 L-Glutamate + 713 ADP + 11 L-Methionine + 36 L-Serine + 57 L-Alanine + 39 L-Aspartate + 35 Glycine + 13 L-Asparagine + 20 L-Arginine + 11 L-Tryptophan + 20 L-Phenylalanine + 47 L-Lysine + 22 L-Tyrosine + 32 L-Threonine + 3 L-Cysteine + 43 L-Leucine + 14 L-Histidine + 26 L-Valine + 21 L-Proline + 32 L-Isoleucine | cytoplasm | - | - | -
PAS_chr1-4_0367_Post_translation_PSTA_sec_RAC_complex | PAS_chr1-4_0367_peptide → PAS_chr1-4_0367_translocate_1 | cytoplasm | - | - | -
PAS_chr1-4_0367_Post_translation_PSTA_sec_Ssa1_Ydj1_Snl1_complex | H2O + ATP + PAS_chr1-4_0367_translocate_1 → H+ + Phosphate + ADP + PAS_chr1-4_0367_translocate_2 | cytoplasm | - | - | -
PAS_chr1-4_0367_Post_translation_PSTA_sec_SEC61SEC63C_complex | PAS_chr1-4_0367_translocate_2 → PAS_chr1-4_0367_translocate_3 | cytoplasm | - | - | -
PAS_chr1-4_0380_folding_c: PAS_chr1-4_0380 folding into c | PAS_chr1-4_0380_peptide → PAS_chr1-4_0380_folding | cytoplasm | - | - | -
PAS_chr1-4_0380_misfold_c: PAS_chr1-4_0380 Misfolding | PAS_chr1-4_0380_folding → PAS_chr1-4_0380_misfolding | cytoplasm | - | - | -
PAS_chr1-4_0380_degradation_misfolding_c: PAS_chr1-4_0380 Misfolding | PAS_chr1-4_0380_misfolding → PAS_chr1-4_0380_subunit | cytoplasm | - | - | -
r_PAS_chr1-4_0380_subunit_degradation | 1319 H2O + 1319 ATP + PAS_chr1-4_0380_subunit → 1319 H+ + 1319 Phosphate + 60 L-Glutamine + 63 L-Glutamate + 1319 ADP + 25 L-Methionine + 107 L-Serine + 59 L-Alanine + 53 L-Aspartate + 42 Glycine + 69 L-Asparagine + 47 L-Arginine + 5 L-Tryptophan + 41 L-Phenylalanine + 64 L-Lysine + 32 L-Tyrosine + 47 L-Threonine + 11 L-Cysteine + 115 L-Leucine + 29 L-Histidine + 56 L-Valine + 34 L-Proline + 57 L-Isoleucine | cytoplasm | - | - | -
PAS_chr1-4_0381_Post_translation_PSTA_sec_RAC_complex | PAS_chr1-4_0381_peptide → PAS_chr1-4_0381_translocate_1 | cytoplasm | - | - | -
PAS_chr1-4_0381_Post_translation_PSTA_sec_Ssa1_Ydj1_Snl1_complex | H2O + ATP + PAS_chr1-4_0381_translocate_1 → H+ + Phosphate + ADP + PAS_chr1-4_0381_translocate_2 | cytoplasm | - | - | -
PAS_chr1-4_0381_Post_translation_PSTA_sec_SEC61SEC63C_complex | PAS_chr1-4_0381_translocate_2 → PAS_chr1-4_0381_translocate_3 | cytoplasm | - | - | -
PAS_chr1-4_0381_OG_EROG_sec_Pmt2p_Pmt5p_Pmt1p_Pmt6p_Pmt4p_complex: PAS_chr1-4_0381_OG_EROG_Pmt2p_Pmt5p_Pmt1p_Pmt6p_Pmt4p_complex ER O-glycosylation | Dolichyl phosphate D-mannose + PAS_chr1-4_0381 → Dolichyl phosphate + PAS_chr1-4_0381_OG_M1 | endoplasmic reticulum | - | - | -
PAS_chr1-4_0390_folding_c: PAS_chr1-4_0390 folding into c | PAS_chr1-4_0390_peptide → PAS_chr1-4_0390_folding | cytoplasm | - | - | -
PAS_chr1-4_0390_misfold_c: PAS_chr1-4_0390 Misfolding | PAS_chr1-4_0390_folding → PAS_chr1-4_0390_misfolding | cytoplasm | - | - | -
PAS_chr1-4_0390_degradation_misfolding_c: PAS_chr1-4_0390 Misfolding | PAS_chr1-4_0390_misfolding → PAS_chr1-4_0390_subunit | cytoplasm | - | - | -
r_PAS_chr1-4_0390_subunit_degradation | 743 H2O + 743 ATP + PAS_chr1-4_0390_subunit → 743 H+ + 743 Phosphate + 19 L-Glutamine + 44 L-Glutamate + 743 ADP + 10 L-Methionine + 47 L-Serine + 22 L-Alanine + 32 L-Aspartate + 30 Glycine + 29 L-Asparagine + 27 L-Arginine + 9 L-Tryptophan + 18 L-Phenylalanine + 47 L-Lysine + 29 L-Tyrosine + 42 L-Threonine + 6 L-Cysteine + 56 L-Leucine + 16 L-Histidine + 36 L-Valine + 19 L-Proline + 35 L-Isoleucine | cytoplasm | - | - | -
PAS_chr1-4_0392_folding_c: PAS_chr1-4_0392 folding into c | PAS_chr1-4_0392_peptide → PAS_chr1-4_0392_folding | cytoplasm | - | - | -
PAS_chr1-4_0392_misfold_c: PAS_chr1-4_0392 Misfolding | PAS_chr1-4_0392_folding → PAS_chr1-4_0392_misfolding | cytoplasm | - | - | -
PAS_chr1-4_0392_degradation_misfolding_c: PAS_chr1-4_0392 Misfolding | PAS_chr1-4_0392_misfolding → PAS_chr1-4_0392_subunit | cytoplasm | - | - | -
r_PAS_chr1-4_0392_subunit_degradation | 292 H2O + 292 ATP + PAS_chr1-4_0392_subunit → 292 H+ + 292 Phosphate + 15 L-Glutamine + 15 L-Glutamate + 292 ADP + 4 L-Methionine + 19 L-Serine + 13 L-Alanine + 11 L-Aspartate + 17 Glycine + 3 L-Asparagine + 10 L-Arginine + 3 L-Tryptophan + 11 L-Phenylalanine + 10 L-Lysine + L-Tyrosine + 13 L-Threonine + 3 L-Cysteine + 27 L-Leucine + 4 L-Histidine + 16 L-Valine + 11 L-Proline + 20 L-Isoleucine | cytoplasm | - | - | -
PAS_chr1-4_0393_folding_c: PAS_chr1-4_0393 folding into c | PAS_chr1-4_0393_peptide → PAS_chr1-4_0393_folding | cytoplasm | - | - | -
PAS_chr1-4_0393_misfold_c: PAS_chr1-4_0393 Misfolding | PAS_chr1-4_0393_folding → PAS_chr1-4_0393_misfolding | cytoplasm | - | - | -
PAS_chr1-4_0393_degradation_misfolding_c: PAS_chr1-4_0393 Misfolding | PAS_chr1-4_0393_misfolding → PAS_chr1-4_0393_subunit | cytoplasm | - | - | -
r_PAS_chr1-4_0393_subunit_degradation | 384 H2O + 384 ATP + PAS_chr1-4_0393_subunit → 384 H+ + 384 Phosphate + 7 L-Glutamine + 25 L-Glutamate + 384 ADP + 11 L-Methionine + 15 L-Serine + 33 L-Alanine + 17 L-Aspartate + 25 Glycine + 7 L-Asparagine + 11 L-Arginine + L-Tryptophan + 12 L-Phenylalanine + 24 L-Lysine + 5 L-Tyrosine + 11 L-Threonine + 7 L-Cysteine + 24 L-Leucine + 5 L-Histidine + 27 L-Valine + 10 L-Proline + 20 L-Isoleucine | cytoplasm | - | - | -
PAS_chr1-4_0394_Post_translation_PSTA_sec_RAC_complex | PAS_chr1-4_0394_peptide → PAS_chr1-4_0394_translocate_1 | cytoplasm | - | - | -
PAS_chr1-4_0394_Post_translation_PSTA_sec_Ssa1_Ydj1_Snl1_complex | H2O + ATP + PAS_chr1-4_0394_translocate_1 → H+ + Phosphate + ADP + PAS_chr1-4_0394_translocate_2 | cytoplasm | - | - | -
PAS_chr1-4_0394_Post_translation_PSTA_sec_SEC61SEC63C_complex | PAS_chr1-4_0394_translocate_2 → PAS_chr1-4_0394_translocate_3 | cytoplasm | - | - | -
PAS_chr1-4_0394_OG_EROG_sec_Pmt2p_Pmt5p_Pmt1p_Pmt6p_Pmt4p_complex: PAS_chr1-4_0394_OG_EROG_Pmt2p_Pmt5p_Pmt1p_Pmt6p_Pmt4p_complex ER O-glycosylation | 2 Dolichyl phosphate D-mannose + PAS_chr1-4_0394 → 2 Dolichyl phosphate + PAS_chr1-4_0394_OG_M1 | endoplasmic reticulum | - | - | -
PAS_chr1-4_0417_Post_translation_PSTA_sec_RAC_complex | PAS_chr1-4_0417_peptide → PAS_chr1-4_0417_translocate_1 | cytoplasm | - | - | -
PAS_chr1-4_0417_Post_translation_PSTA_sec_Ssa1_Ydj1_Snl1_complex | H2O + ATP + PAS_chr1-4_0417_translocate_1 → H+ + Phosphate + ADP + PAS_chr1-4_0417_translocate_2 | cytoplasm | - | - | -
PAS_chr1-4_0417_Post_translation_PSTA_sec_SEC61SEC63C_complex | PAS_chr1-4_0417_translocate_2 → PAS_chr1-4_0417_translocate_3 | cytoplasm | - | - | -
PAS_chr1-4_0426_Post_translation_PSTA_sec_RAC_complex | PAS_chr1-4_0426_peptide → PAS_chr1-4_0426_translocate_1 | cytoplasm | - | - | -
PAS_chr1-4_0426_Post_translation_PSTA_sec_Ssa1_Ydj1_Snl1_complex | H2O + ATP + PAS_chr1-4_0426_translocate_1 → H+ + Phosphate + ADP + PAS_chr1-4_0426_translocate_2 | cytoplasm | - | - | -
PAS_chr1-4_0426_Post_translation_PSTA_sec_SEC61SEC63C_complex | PAS_chr1-4_0426_translocate_2 → PAS_chr1-4_0426_translocate_3 | cytoplasm | - | - | -
PAS_chr1-4_0429_folding_c: PAS_chr1-4_0429 folding into c | PAS_chr1-4_0429_peptide → PAS_chr1-4_0429_folding | cytoplasm | - | - | -
PAS_chr1-4_0429_misfold_c: PAS_chr1-4_0429 Misfolding | PAS_chr1-4_0429_folding → PAS_chr1-4_0429_misfolding | cytoplasm | - | - | -
PAS_chr1-4_0429_degradation_misfolding_c: PAS_chr1-4_0429 Misfolding | PAS_chr1-4_0429_misfolding → PAS_chr1-4_0429_subunit | cytoplasm | - | - | -
r_PAS_chr1-4_0429_subunit_degradation | 366 H2O + 366 ATP + PAS_chr1-4_0429_subunit → 366 H+ + 366 Phosphate + 11 L-Glutamine + 24 L-Glutamate + 366 ADP + 8 L-Methionine + 18 L-Serine + 15 L-Alanine + 20 L-Aspartate + 11 Glycine + 18 L-Asparagine + 7 L-Arginine + 6 L-Tryptophan + 13 L-Phenylalanine + 25 L-Lysine + 7 L-Tyrosine + 18 L-Threonine + 6 L-Cysteine + 29 L-Leucine + 8 L-Histidine + 12 L-Valine + 11 L-Proline + 16 L-Isoleucine | cytoplasm | - | - | -
PAS_chr1-4_0441_Post_translation_PSTA_sec_RAC_complex | PAS_chr1-4_0441_peptide → PAS_chr1-4_0441_translocate_1 | cytoplasm | - | - | -
PAS_chr1-4_0441_Post_translation_PSTA_sec_Ssa1_Ydj1_Snl1_complex | H2O + ATP + PAS_chr1-4_0441_translocate_1 → H+ + Phosphate + ADP + PAS_chr1-4_0441_translocate_2 | cytoplasm | - | - | -
PAS_chr1-4_0441_Post_translation_PSTA_sec_SEC61SEC63C_complex | PAS_chr1-4_0441_translocate_2 → PAS_chr1-4_0441_translocate_3 | cytoplasm | - | - | -
PAS_chr1-4_0447_folding_c: PAS_chr1-4_0447 folding into c | PAS_chr1-4_0447_peptide → PAS_chr1-4_0447_folding | cytoplasm | - | - | -
PAS_chr1-4_0447_misfold_c: PAS_chr1-4_0447 Misfolding | PAS_chr1-4_0447_folding → PAS_chr1-4_0447_misfolding | cytoplasm | - | - | -
PAS_chr1-4_0447_degradation_misfolding_c: PAS_chr1-4_0447 Misfolding | PAS_chr1-4_0447_misfolding → PAS_chr1-4_0447_subunit | cytoplasm | - | - | -
r_PAS_chr1-4_0447_subunit_degradation | 616 H2O + 616 ATP + PAS_chr1-4_0447_subunit → 616 H+ + 616 Phosphate + 19 L-Glutamine + 28 L-Glutamate + 616 ADP + 10 L-Methionine + 55 L-Serine + 25 L-Alanine + 18 L-Aspartate + 31 Glycine + 23 L-Asparagine + 20 L-Arginine + 5 L-Tryptophan + 20 L-Phenylalanine + 22 L-Lysine + 14 L-Tyrosine + 25 L-Threonine + 11 L-Cysteine + 48 L-Leucine + 10 L-Histidine + 37 L-Valine + 19 L-Proline + 35 L-Isoleucine | cytoplasm | - | - | -
PAS_chr1-4_0448_Post_translation_PSTA_sec_RAC_complex | PAS_chr1-4_0448_peptide → PAS_chr1-4_0448_translocate_1 | cytoplasm | - | - | -
PAS_chr1-4_0448_Post_translation_PSTA_sec_Ssa1_Ydj1_Snl1_complex | H2O + ATP + PAS_chr1-4_0448_translocate_1 → H+ + Phosphate + ADP + PAS_chr1-4_0448_translocate_2 | cytoplasm | - | - | -
PAS_chr1-4_0448_Post_translation_PSTA_sec_SEC61SEC63C_complex | PAS_chr1-4_0448_translocate_2 → PAS_chr1-4_0448_translocate_3 | cytoplasm | - | - | -
PAS_chr1-4_0450_folding_c: PAS_chr1-4_0450 folding into c | PAS_chr1-4_0450_peptide → PAS_chr1-4_0450_folding | cytoplasm | - | - | -
PAS_chr1-4_0450_misfold_c: PAS_chr1-4_0450 Misfolding | PAS_chr1-4_0450_folding → PAS_chr1-4_0450_misfolding | cytoplasm | - | - | -
PAS_chr1-4_0450_degradation_misfolding_c: PAS_chr1-4_0450 Misfolding | PAS_chr1-4_0450_misfolding → PAS_chr1-4_0450_subunit | cytoplasm | - | - | -
r_PAS_chr1-4_0450_subunit_degradation | 395 H2O + 395 ATP + PAS_chr1-4_0450_subunit → 395 H+ + 395 Phosphate + 9 L-Glutamine + 27 L-Glutamate + 395 ADP + 4 L-Methionine + 19 L-Serine + 26 L-Alanine + 19 L-Aspartate + 17 Glycine + 16 L-Asparagine + 7 L-Arginine + 5 L-Tryptophan + 11 L-Phenylalanine + 31 L-Lysine + 11 L-Tyrosine + 14 L-Threonine + L-Cysteine + 28 L-Leucine + 4 L-Histidine + 22 L-Valine + 9 L-Proline + 25 L-Isoleucine | cytoplasm | - | - | -
PAS_chr1-4_0463_folding_c: PAS_chr1-4_0463 folding into c | PAS_chr1-4_0463_peptide → PAS_chr1-4_0463_folding | cytoplasm | - | - | -
PAS_chr1-4_0463_misfold_c: PAS_chr1-4_0463 Misfolding | PAS_chr1-4_0463_folding → PAS_chr1-4_0463_misfolding | cytoplasm | - | - | -
PAS_chr1-4_0463_degradation_misfolding_c: PAS_chr1-4_0463 Misfolding | PAS_chr1-4_0463_misfolding → PAS_chr1-4_0463_subunit | cytoplasm | - | - | -
r_PAS_chr1-4_0463_subunit_degradation | 598 H2O + 598 ATP + PAS_chr1-4_0463_subunit → 598 H+ + 598 Phosphate + 24 L-Glutamine + 50 L-Glutamate + 598 ADP + 6 L-Methionine + 24 L-Serine + 28 L-Alanine + 24 L-Aspartate + 27 Glycine + 23 L-Asparagine + 21 L-Arginine + 6 L-Tryptophan + 20 L-Phenylalanine + 45 L-Lysine + 18 L-Tyrosine + 14 L-Threonine + 9 L-Cysteine + 39 L-Leucine + 8 L-Histidine + 30 L-Valine + 19 L-Proline + 26 L-Isoleucine | cytoplasm | - | - | -
PAS_chr1-4_0470_Post_translation_PSTA_sec_RAC_complex | PAS_chr1-4_0470_peptide → PAS_chr1-4_0470_translocate_1 | cytoplasm | - | - | -
PAS_chr1-4_0470_Post_translation_PSTA_sec_Ssa1_Ydj1_Snl1_complex | H2O + ATP + PAS_chr1-4_0470_translocate_1 → H+ + Phosphate + ADP + PAS_chr1-4_0470_translocate_2 | cytoplasm | - | - | -
PAS_chr1-4_0470_Post_translation_PSTA_sec_SEC61SEC63C_complex | PAS_chr1-4_0470_translocate_2 → PAS_chr1-4_0470_translocate_3 | cytoplasm | - | - | -
PAS_chr1-4_0475_Post_translation_PSTA_sec_RAC_complex | PAS_chr1-4_0475_peptide → PAS_chr1-4_0475_translocate_1 | cytoplasm | - | - | -
PAS_chr1-4_0475_Post_translation_PSTA_sec_Ssa1_Ydj1_Snl1_complex | H2O + ATP + PAS_chr1-4_0475_translocate_1 → H+ + Phosphate + ADP + PAS_chr1-4_0475_translocate_2 | cytoplasm | - | - | -
PAS_chr1-4_0475_Post_translation_PSTA_sec_SEC61SEC63C_complex | PAS_chr1-4_0475_translocate_2 → PAS_chr1-4_0475_translocate_3 | cytoplasm | - | - | -
PAS_chr1-4_0479_Post_translation_PSTA_sec_RAC_complex | PAS_chr1-4_0479_peptide → PAS_chr1-4_0479_translocate_1 | cytoplasm | - | - | -
PAS_chr1-4_0479_Post_translation_PSTA_sec_Ssa1_Ydj1_Snl1_complex | H2O + ATP + PAS_chr1-4_0479_translocate_1 → H+ + Phosphate + ADP + PAS_chr1-4_0479_translocate_2 | cytoplasm | - | - | -
PAS_chr1-4_0479_Post_translation_PSTA_sec_SEC61SEC63C_complex | PAS_chr1-4_0479_translocate_2 → PAS_chr1-4_0479_translocate_3 | cytoplasm | - | - | -
PAS_chr1-4_0489_folding_c: PAS_chr1-4_0489 folding into c | PAS_chr1-4_0489_peptide → PAS_chr1-4_0489_folding | cytoplasm | - | - | -
PAS_chr1-4_0489_misfold_c: PAS_chr1-4_0489 Misfolding | PAS_chr1-4_0489_folding → PAS_chr1-4_0489_misfolding | cytoplasm | - | - | -
PAS_chr1-4_0489_degradation_misfolding_c: PAS_chr1-4_0489 Misfolding | PAS_chr1-4_0489_misfolding → PAS_chr1-4_0489_subunit | cytoplasm | - | - | -
r_PAS_chr1-4_0489_subunit_degradation | 512 H2O + 512 ATP + PAS_chr1-4_0489_subunit → 512 H+ + 512 Phosphate + 13 L-Glutamine + 25 L-Glutamate + 512 ADP + 5 L-Methionine + 38 L-Serine + 37 L-Alanine + 18 L-Aspartate + 31 Glycine + 17 L-Asparagine + 14 L-Arginine + 2 L-Tryptophan + 16 L-Phenylalanine + 20 L-Lysine + 14 L-Tyrosine + 25 L-Threonine + L-Cysteine + 37 L-Leucine + 14 L-Histidine + 29 L-Valine + 15 L-Proline + 24 L-Isoleucine | cytoplasm | - | - | -
PAS_chr1-4_0496_folding_c: PAS_chr1-4_0496 folding into c | PAS_chr1-4_0496_peptide → PAS_chr1-4_0496_folding | cytoplasm | - | - | -
PAS_chr1-4_0496_misfold_c: PAS_chr1-4_0496 Misfolding | PAS_chr1-4_0496_folding → PAS_chr1-4_0496_misfolding | cytoplasm | - | - | -
PAS_chr1-4_0496_degradation_misfolding_c: PAS_chr1-4_0496 Misfolding | PAS_chr1-4_0496_misfolding → PAS_chr1-4_0496_subunit | cytoplasm | - | - | -
r_PAS_chr1-4_0496_subunit_degradation | 642 H2O + 642 ATP + PAS_chr1-4_0496_subunit → 642 H+ + 642 Phosphate + 26 L-Glutamine + 42 L-Glutamate + 642 ADP + 6 L-Methionine + 41 L-Serine + 26 L-Alanine + 23 L-Aspartate + 31 Glycine + 32 L-Asparagine + 20 L-Arginine + 6 L-Tryptophan + 25 L-Phenylalanine + 33 L-Lysine + 17 L-Tyrosine + 22 L-Threonine + 4 L-Cysteine + 55 L-Leucine + 6 L-Histidine + 33 L-Valine + 21 L-Proline + 26 L-Isoleucine | cytoplasm | - | - | -
PAS_chr1-4_0519_folding_c: PAS_chr1-4_0519 folding into c | PAS_chr1-4_0519_peptide → PAS_chr1-4_0519_folding | cytoplasm | - | - | -
PAS_chr1-4_0519_misfold_c: PAS_chr1-4_0519 Misfolding | PAS_chr1-4_0519_folding → PAS_chr1-4_0519_misfolding | cytoplasm | - | - | -
PAS_chr1-4_0519_degradation_misfolding_c: PAS_chr1-4_0519 Misfolding | PAS_chr1-4_0519_misfolding → PAS_chr1-4_0519_subunit | cytoplasm | - | - | -
r_PAS_chr1-4_0519_subunit_degradation | 661 H2O + 661 ATP + PAS_chr1-4_0519_subunit → 661 H+ + 661 Phosphate + 25 L-Glutamine + 65 L-Glutamate + 661 ADP + 9 L-Methionine + 44 L-Serine + 35 L-Alanine + 39 L-Aspartate + 10 Glycine + 39 L-Asparagine + 26 L-Arginine + 5 L-Tryptophan + 18 L-Phenylalanine + 46 L-Lysine + 19 L-Tyrosine + 23 L-Threonine + 5 L-Cysteine + 37 L-Leucine + 12 L-Histidine + 15 L-Valine + 21 L-Proline + 17 L-Isoleucine | cytoplasm | - | - | -
PAS_chr1-4_0524_folding_c: PAS_chr1-4_0524 folding into c | PAS_chr1-4_0524_peptide → PAS_chr1-4_0524_folding | cytoplasm | - | - | -
PAS_chr1-4_0524_misfold_c: PAS_chr1-4_0524 Misfolding | PAS_chr1-4_0524_folding → PAS_chr1-4_0524_misfolding | cytoplasm | - | - | -
PAS_chr1-4_0524_degradation_misfolding_c: PAS_chr1-4_0524 Misfolding | PAS_chr1-4_0524_misfolding → PAS_chr1-4_0524_subunit | cytoplasm | - | - | -
r_PAS_chr1-4_0524_subunit_degradation | 618 H2O + 618 ATP + PAS_chr1-4_0524_subunit → 618 H+ + 618 Phosphate + 18 L-Glutamine + 33 L-Glutamate + 618 ADP + 7 L-Methionine + 36 L-Serine + 26 L-Alanine + 28 L-Aspartate + 31 Glycine + 25 L-Asparagine + 12 L-Arginine + 6 L-Tryptophan + 23 L-Phenylalanine + 32 L-Lysine + 16 L-Tyrosine + 35 L-Threonine + 9 L-Cysteine + 47 L-Leucine + 17 L-Histidine + 29 L-Valine + 16 L-Proline + 31 L-Isoleucine | cytoplasm | - | - | -
PAS_chr1-4_0534_folding_c: PAS_chr1-4_0534 folding into c | PAS_chr1-4_0534_peptide → PAS_chr1-4_0534_folding | cytoplasm | - | - | -
PAS_chr1-4_0534_misfold_c: PAS_chr1-4_0534 Misfolding | PAS_chr1-4_0534_folding → PAS_chr1-4_0534_misfolding | cytoplasm | - | - | -
PAS_chr1-4_0534_degradation_misfolding_c: PAS_chr1-4_0534 Misfolding | PAS_chr1-4_0534_misfolding → PAS_chr1-4_0534_subunit | cytoplasm | - | - | -
r_PAS_chr1-4_0534_subunit_degradation | 1144 H2O + 1144 ATP + PAS_chr1-4_0534_subunit → 1144 H+ + 1144 Phosphate + 24 L-Glutamine + 57 L-Glutamate + 1144 ADP + 26 L-Methionine + 59 L-Serine + 48 L-Alanine + 61 L-Aspartate + 58 Glycine + 38 L-Asparagine + 32 L-Arginine + 20 L-Tryptophan + 34 L-Phenylalanine + 76 L-Lysine + 26 L-Tyrosine + 49 L-Threonine + 11 L-Cysteine + 76 L-Leucine + 19 L-Histidine + 63 L-Valine + 49 L-Proline + 55 L-Isoleucine | cytoplasm | - | - | -
PAS_chr1-4_0545_folding_c: PAS_chr1-4_0545 folding into c | PAS_chr1-4_0545_peptide → PAS_chr1-4_0545_folding | cytoplasm | - | - | -
PAS_chr1-4_0545_misfold_c: PAS_chr1-4_0545 Misfolding | PAS_chr1-4_0545_folding → PAS_chr1-4_0545_misfolding | cytoplasm | - | - | -
PAS_chr1-4_0545_degradation_misfolding_c: PAS_chr1-4_0545 Misfolding | PAS_chr1-4_0545_misfolding → PAS_chr1-4_0545_subunit | cytoplasm | - | - | -
r_PAS_chr1-4_0545_subunit_degradation | 534 H2O + 534 ATP + PAS_chr1-4_0545_subunit → 534 H+ + 534 Phosphate + 18 L-Glutamine + 14 L-Glutamate + 534 ADP + 5 L-Methionine + 31 L-Serine + 31 L-Alanine + 33 L-Aspartate + 24 Glycine + 26 L-Asparagine + 19 L-Arginine + 3 L-Tryptophan + 15 L-Phenylalanine + 23 L-Lysine + 16 L-Tyrosine + 27 L-Threonine + 6 L-Cysteine + 35 L-Leucine + 4 L-Histidine + 29 L-Valine + 16 L-Proline + 37 L-Isoleucine | cytoplasm | - | - | -
PAS_chr1-4_0551_folding_c: PAS_chr1-4_0551 folding into c | PAS_chr1-4_0551_peptide → PAS_chr1-4_0551_folding | cytoplasm | - | - | -
PAS_chr1-4_0551_misfold_c: PAS_chr1-4_0551 Misfolding | PAS_chr1-4_0551_folding → PAS_chr1-4_0551_misfolding | cytoplasm | - | - | -
PAS_chr1-4_0551_degradation_misfolding_c: PAS_chr1-4_0551 Misfolding | PAS_chr1-4_0551_misfolding → PAS_chr1-4_0551_subunit | cytoplasm | - | - | -
r_PAS_chr1-4_0551_subunit_degradation | 1752 H2O + 1752 ATP + PAS_chr1-4_0551_subunit → 1752 H+ + 1752 Phosphate + 53 L-Glutamine + 86 L-Glutamate + 1752 ADP + 29 L-Methionine + 126 L-Serine + 98 L-Alanine + 85 L-Aspartate + 111 Glycine + 67 L-Asparagine + 61 L-Arginine + 16 L-Tryptophan + 55 L-Phenylalanine + 62 L-Lysine + 33 L-Tyrosine + 62 L-Threonine + 15 L-Cysteine + 132 L-Leucine + 21 L-Histidine + 92 L-Valine + 63 L-Proline + 82 L-Isoleucine | cytoplasm | - | - | -
PAS_chr1-4_0561_folding_c: PAS_chr1-4_0561 folding into c | PAS_chr1-4_0561_peptide → PAS_chr1-4_0561_folding | cytoplasm | - | - | -
PAS_chr1-4_0561_misfold_c: PAS_chr1-4_0561 Misfolding | PAS_chr1-4_0561_folding → PAS_chr1-4_0561_misfolding | cytoplasm | - | - | -
PAS_chr1-4_0561_degradation_misfolding_c: PAS_chr1-4_0561 Misfolding | PAS_chr1-4_0561_misfolding → PAS_chr1-4_0561_subunit | cytoplasm | - | - | -
r_PAS_chr1-4_0561_subunit_degradation | 644 H2O + 644 ATP + PAS_chr1-4_0561_subunit → 644 H+ + 644 Phosphate + 22 L-Glutamine + 39 L-Glutamate + 644 ADP + 10 L-Methionine + 24 L-Serine + 36 L-Alanine + 28 L-Aspartate + 38 Glycine + 18 L-Asparagine + 20 L-Arginine + 3 L-Tryptophan + 21 L-Phenylalanine + 36 L-Lysine + 19 L-Tyrosine + 26 L-Threonine + 6 L-Cysteine + 53 L-Leucine + 9 L-Histidine + 28 L-Valine + 27 L-Proline + 34 L-Isoleucine | cytoplasm | - | - | -
PAS_chr1-4_0566_folding_c: PAS_chr1-4_0566 folding into c | PAS_chr1-4_0566_peptide → PAS_chr1-4_0566_folding | cytoplasm | - | - | -
PAS_chr1-4_0566_misfold_c: PAS_chr1-4_0566 Misfolding | PAS_chr1-4_0566_folding → PAS_chr1-4_0566_misfolding | cytoplasm | - | - | -
PAS_chr1-4_0566_degradation_misfolding_c: PAS_chr1-4_0566 Misfolding | PAS_chr1-4_0566_misfolding → PAS_chr1-4_0566_subunit | cytoplasm | - | - | -
r_PAS_chr1-4_0566_subunit_degradation | 495 H2O + 495 ATP + PAS_chr1-4_0566_subunit → 495 H+ + 495 Phosphate + 14 L-Glutamine + 21 L-Glutamate + 495 ADP + 10 L-Methionine + 33 L-Serine + 15 L-Alanine + 17 L-Aspartate + 21 Glycine + 24 L-Asparagine + 8 L-Arginine + 3 L-Tryptophan + 22 L-Phenylalanine + 22 L-Lysine + 17 L-Tyrosine + 20 L-Threonine + 7 L-Cysteine + 42 L-Leucine + 18 L-Histidine + 21 L-Valine + 18 L-Proline + 29 L-Isoleucine | cytoplasm | - | - | -
PAS_chr1-4_0579_folding_c: PAS_chr1-4_0579 folding into c | PAS_chr1-4_0579_peptide → PAS_chr1-4_0579_folding | cytoplasm | - | - | -
PAS_chr1-4_0579_misfold_c: PAS_chr1-4_0579 Misfolding | PAS_chr1-4_0579_folding → PAS_chr1-4_0579_misfolding | cytoplasm | - | - | -
PAS_chr1-4_0579_degradation_misfolding_c: PAS_chr1-4_0579 Misfolding | PAS_chr1-4_0579_misfolding → PAS_chr1-4_0579_subunit | cytoplasm | - | - | -
r_PAS_chr1-4_0579_subunit_degradation | 570 H2O + 570 ATP + PAS_chr1-4_0579_subunit → 570 H+ + 570 Phosphate + 11 L-Glutamine + 27 L-Glutamate + 570 ADP + 8 L-Methionine + 30 L-Serine + 20 L-Alanine + 33 L-Aspartate + 38 Glycine + 18 L-Asparagine + 25 L-Arginine + 6 L-Tryptophan + 18 L-Phenylalanine + 20 L-Lysine + 19 L-Tyrosine + 33 L-Threonine + 5 L-Cysteine + 46 L-Leucine + 10 L-Histidine + 29 L-Valine + 20 L-Proline + 24 L-Isoleucine | cytoplasm | - | - | -
PAS_chr1-4_0598_folding_c: PAS_chr1-4_0598 folding into c | PAS_chr1-4_0598_peptide → PAS_chr1-4_0598_folding | cytoplasm | - | - | -
PAS_chr1-4_0598_misfold_c: PAS_chr1-4_0598 Misfolding | PAS_chr1-4_0598_folding → PAS_chr1-4_0598_misfolding | cytoplasm | - | - | -
PAS_chr1-4_0598_degradation_misfolding_c: PAS_chr1-4_0598 Misfolding | PAS_chr1-4_0598_misfolding → PAS_chr1-4_0598_subunit | cytoplasm | - | - | -
r_PAS_chr1-4_0598_subunit_degradation | 936 H2O + 936 ATP + PAS_chr1-4_0598_subunit → 936 H+ + 936 Phosphate + 18 L-Glutamine + 49 L-Glutamate + 936 ADP + 15 L-Methionine + 35 L-Serine + 43 L-Alanine + 60 L-Aspartate + 41 Glycine + 38 L-Asparagine + 32 L-Arginine + 12 L-Tryptophan + 36 L-Phenylalanine + 72 L-Lysine + 24 L-Tyrosine + 40 L-Threonine + 4 L-Cysteine + 55 L-Leucine + 14 L-Histidine + 53 L-Valine + 25 L-Proline + 55 L-Isoleucine | cytoplasm | - | - | -
PAS_chr1-4_0601_Post_translation_PSTA_sec_RAC_complex | PAS_chr1-4_0601_peptide → PAS_chr1-4_0601_translocate_1 | cytoplasm | - | - | -
PAS_chr1-4_0601_Post_translation_PSTA_sec_Ssa1_Ydj1_Snl1_complex | H2O + ATP + PAS_chr1-4_0601_translocate_1 → H+ + Phosphate + ADP + PAS_chr1-4_0601_translocate_2 | cytoplasm | - | - | -
PAS_chr1-4_0601_Post_translation_PSTA_sec_SEC61SEC63C_complex | PAS_chr1-4_0601_translocate_2 → PAS_chr1-4_0601_translocate_3 | cytoplasm | - | - | -
PAS_chr1-4_0604_folding_c: PAS_chr1-4_0604 folding into c | PAS_chr1-4_0604_peptide → PAS_chr1-4_0604_folding | cytoplasm | - | - | -
PAS_chr1-4_0604_misfold_c: PAS_chr1-4_0604 Misfolding | PAS_chr1-4_0604_folding → PAS_chr1-4_0604_misfolding | cytoplasm | - | - | -
PAS_chr1-4_0604_degradation_misfolding_c: PAS_chr1-4_0604 Misfolding | PAS_chr1-4_0604_misfolding → PAS_chr1-4_0604_subunit | cytoplasm | - | - | -
r_PAS_chr1-4_0604_subunit_degradation | 453 H2O + 453 ATP + PAS_chr1-4_0604_subunit → 453 H+ + 453 Phosphate + 14 L-Glutamine + 14 L-Glutamate + 453 ADP + 4 L-Methionine + 16 L-Serine + 36 L-Alanine + 22 L-Aspartate + 28 Glycine + 15 L-Asparagine + 11 L-Arginine + 5 L-Tryptophan + 17 L-Phenylalanine + 25 L-Lysine + 11 L-Tyrosine + 24 L-Threonine + L-Cysteine + 30 L-Leucine + 8 L-Histidine + 36 L-Valine + 16 L-Proline + 17 L-Isoleucine | cytoplasm | - | - | -
PAS_chr1-4_0608_folding_c: PAS_chr1-4_0608 folding into c | PAS_chr1-4_0608_peptide → PAS_chr1-4_0608_folding | cytoplasm | - | - | -
PAS_chr1-4_0608_misfold_c: PAS_chr1-4_0608 Misfolding | PAS_chr1-4_0608_folding → PAS_chr1-4_0608_misfolding | cytoplasm | - | - | -
PAS_chr1-4_0608_degradation_misfolding_c: PAS_chr1-4_0608 Misfolding | PAS_chr1-4_0608_misfolding → PAS_chr1-4_0608_subunit | cytoplasm | - | - | -
r_PAS_chr1-4_0608_subunit_degradation | 626 H2O + 626 ATP + PAS_chr1-4_0608_subunit → 626 H+ + 626 Phosphate + 16 L-Glutamine + 38 L-Glutamate + 626 ADP + 10 L-Methionine + 35 L-Serine + 35 L-Alanine + 27 L-Aspartate + 32 Glycine + 13 L-Asparagine + 16 L-Arginine + 6 L-Tryptophan + 34 L-Phenylalanine + 37 L-Lysine + 16 L-Tyrosine + 22 L-Threonine + 2 L-Cysteine + 49 L-Leucine + 8 L-Histidine + 24 L-Valine + 36 L-Proline + 27 L-Isoleucine | cytoplasm | - | - | -
PAS_chr1-4_0617_Post_translation_PSTA_sec_RAC_complex | PAS_chr1-4_0617_peptide → PAS_chr1-4_0617_translocate_1 | cytoplasm | - | - | -
PAS_chr1-4_0617_Post_translation_PSTA_sec_Ssa1_Ydj1_Snl1_complex | H2O + ATP + PAS_chr1-4_0617_translocate_1 → H+ + Phosphate + ADP + PAS_chr1-4_0617_translocate_2 | cytoplasm | - | - | -
PAS_chr1-4_0617_Post_translation_PSTA_sec_SEC61SEC63C_complex | PAS_chr1-4_0617_translocate_2 → PAS_chr1-4_0617_translocate_3 | cytoplasm | - | - | -
PAS_chr1-4_0619_Post_translation_PSTA_sec_RAC_complex | PAS_chr1-4_0619_peptide → PAS_chr1-4_0619_translocate_1 | cytoplasm | - | - | -
PAS_chr1-4_0619_Post_translation_PSTA_sec_Ssa1_Ydj1_Snl1_complex | H2O + ATP + PAS_chr1-4_0619_translocate_1 → H+ + Phosphate + ADP + PAS_chr1-4_0619_translocate_2 | cytoplasm | - | - | -
PAS_chr1-4_0619_Post_translation_PSTA_sec_SEC61SEC63C_complex | PAS_chr1-4_0619_translocate_2 → PAS_chr1-4_0619_translocate_3 | cytoplasm | - | - | -
PAS_chr1-4_0644_folding_c: PAS_chr1-4_0644 folding into c | PAS_chr1-4_0644_peptide → PAS_chr1-4_0644_folding | cytoplasm | - | - | -
PAS_chr1-4_0644_misfold_c: PAS_chr1-4_0644 Misfolding | PAS_chr1-4_0644_folding → PAS_chr1-4_0644_misfolding | cytoplasm | - | - | -
PAS_chr1-4_0644_degradation_misfolding_c: PAS_chr1-4_0644 Misfolding | PAS_chr1-4_0644_misfolding → PAS_chr1-4_0644_subunit | cytoplasm | - | - | -
r_PAS_chr1-4_0644_subunit_degradation | 891 H2O + 891 ATP + PAS_chr1-4_0644_subunit → 891 H+ + 891 Phosphate + 36 L-Glutamine + 41 L-Glutamate + 891 ADP + 11 L-Methionine + 52 L-Serine + 36 L-Alanine + 42 L-Aspartate + 35 Glycine + 44 L-Asparagine + 25 L-Arginine + 25 L-Phenylalanine + 58 L-Lysine + 17 L-Tyrosine + 40 L-Threonine + 5 L-Cysteine + 69 L-Leucine + 12 L-Histidine + 40 L-Valine + 34 L-Proline + 65 L-Isoleucine | cytoplasm | - | - | -
sec_Vps1p_Chc1p_Clc1p_complex_formation | PAS_chr1-4_0644_folding + PAS_chr1-4_0158_folding + PAS_chr1-4_0546_folding → sec_Vps1p_Chc1p_Clc1p_complex | cytoplasm | - | - | -
PAS_chr1-4_0659_folding_c: PAS_chr1-4_0659 folding into c | PAS_chr1-4_0659_peptide → PAS_chr1-4_0659_folding | cytoplasm | - | - | -
PAS_chr1-4_0659_misfold_c: PAS_chr1-4_0659 Misfolding | PAS_chr1-4_0659_folding → PAS_chr1-4_0659_misfolding | cytoplasm | - | - | -
PAS_chr1-4_0659_degradation_misfolding_c: PAS_chr1-4_0659 Misfolding | PAS_chr1-4_0659_misfolding → PAS_chr1-4_0659_subunit | cytoplasm | - | - | -
r_PAS_chr1-4_0659_subunit_degradation | 221 H2O + 221 ATP + PAS_chr1-4_0659_subunit → 221 H+ + 221 Phosphate + L-Glutamine + 8 L-Glutamate + 221 ADP + 2 L-Methionine + 10 L-Serine + 20 L-Alanine + 11 L-Aspartate + 14 Glycine + 4 L-Asparagine + 3 L-Arginine + 2 L-Tryptophan + 8 L-Phenylalanine + 12 L-Lysine + 5 L-Tyrosine + 12 L-Threonine + 2 L-Cysteine + 11 L-Leucine + L-Histidine + 22 L-Valine + 12 L-Proline + 11 L-Isoleucine | cytoplasm | - | - | -
PAS_chr1-4_0669_folding_c: PAS_chr1-4_0669 folding into c | PAS_chr1-4_0669_peptide → PAS_chr1-4_0669_folding | cytoplasm | - | - | -
PAS_chr1-4_0669_misfold_c: PAS_chr1-4_0669 Misfolding | PAS_chr1-4_0669_folding → PAS_chr1-4_0669_misfolding | cytoplasm | - | - | -
PAS_chr1-4_0669_degradation_misfolding_c: PAS_chr1-4_0669 Misfolding | PAS_chr1-4_0669_misfolding → PAS_chr1-4_0669_subunit | cytoplasm | - | - | -
r_PAS_chr1-4_0669_subunit_degradation | 245 H2O + 245 ATP + PAS_chr1-4_0669_subunit → 245 H+ + 245 Phosphate + 5 L-Glutamine + 11 L-Glutamate + 245 ADP + 5 L-Methionine + 16 L-Serine + 5 L-Alanine + 15 L-Aspartate + 10 Glycine + 6 L-Asparagine + 8 L-Arginine + L-Tryptophan + 6 L-Phenylalanine + 16 L-Lysine + 8 L-Tyrosine + 12 L-Threonine + 4 L-Cysteine + 17 L-Leucine + 7 L-Histidine + 8 L-Valine + 10 L-Proline + 20 L-Isoleucine | cytoplasm | - | - | -
PAS_chr1-4_0673_Post_translation_PSTA_sec_RAC_complex | PAS_chr1-4_0673_peptide → PAS_chr1-4_0673_translocate_1 | cytoplasm | - | - | -
PAS_chr1-4_0673_Post_translation_PSTA_sec_Ssa1_Ydj1_Snl1_complex | H2O + ATP + PAS_chr1-4_0673_translocate_1 → H+ + Phosphate + ADP + PAS_chr1-4_0673_translocate_2 | cytoplasm | - | - | -
PAS_chr1-4_0673_Post_translation_PSTA_sec_SEC61SEC63C_complex | PAS_chr1-4_0673_translocate_2 → PAS_chr1-4_0673_translocate_3 | cytoplasm | - | - | -
PAS_chr1-4_0685_Post_translation_PSTA_sec_RAC_complex | PAS_chr1-4_0685_peptide → PAS_chr1-4_0685_translocate_1 | cytoplasm | - | - | -
PAS_chr1-4_0685_Post_translation_PSTA_sec_Ssa1_Ydj1_Snl1_complex | H2O + ATP + PAS_chr1-4_0685_translocate_1 → H+ + Phosphate + ADP + PAS_chr1-4_0685_translocate_2 | cytoplasm | - | - | -
PAS_chr1-4_0685_Post_translation_PSTA_sec_SEC61SEC63C_complex | PAS_chr1-4_0685_translocate_2 → PAS_chr1-4_0685_translocate_3 | cytoplasm | - | - | -
PAS_chr1-4_0696_Post_translation_PSTA_sec_RAC_complex | PAS_chr1-4_0696_peptide → PAS_chr1-4_0696_translocate_1 | cytoplasm | - | - | -
PAS_chr1-4_0696_Post_translation_PSTA_sec_Ssa1_Ydj1_Snl1_complex | H2O + ATP + PAS_chr1-4_0696_translocate_1 → H+ + Phosphate + ADP + PAS_chr1-4_0696_translocate_2 | cytoplasm | - | - | -
PAS_chr1-4_0696_Post_translation_PSTA_sec_SEC61SEC63C_complex | PAS_chr1-4_0696_translocate_2 → PAS_chr1-4_0696_translocate_3 | cytoplasm | - | - | -
PAS_chr1-4_0697_folding_c: PAS_chr1-4_0697 folding into c | PAS_chr1-4_0697_peptide → PAS_chr1-4_0697_folding | cytoplasm | - | - | -
PAS_chr1-4_0697_misfold_c: PAS_chr1-4_0697 Misfolding | PAS_chr1-4_0697_folding → PAS_chr1-4_0697_misfolding | cytoplasm | - | - | -
PAS_chr1-4_0697_degradation_misfolding_c: PAS_chr1-4_0697 Misfolding | PAS_chr1-4_0697_misfolding → PAS_chr1-4_0697_subunit | cytoplasm | - | - | -
r_PAS_chr1-4_0697_subunit_degradation | 265 H2O + 265 ATP + PAS_chr1-4_0697_subunit → 265 H+ + 265 Phosphate + 8 L-Glutamine + 13 L-Glutamate + 265 ADP + 4 L-Methionine + 14 L-Serine + 8 L-Alanine + 11 L-Aspartate + 16 Glycine + 16 L-Asparagine + 10 L-Arginine + 3 L-Tryptophan + 7 L-Phenylalanine + 13 L-Lysine + 4 L-Tyrosine + 10 L-Threonine + L-Cysteine + 24 L-Leucine + 2 L-Histidine + 16 L-Valine + 7 L-Proline + 18 L-Isoleucine | cytoplasm | - | - | -
PAS_chr2-1_0011_folding_c: PAS_chr2-1_0011 folding into c | PAS_chr2-1_0011_peptide → PAS_chr2-1_0011_folding | cytoplasm | - | - | -
PAS_chr2-1_0011_misfold_c: PAS_chr2-1_0011 Misfolding | PAS_chr2-1_0011_folding → PAS_chr2-1_0011_misfolding | cytoplasm | - | - | -
PAS_chr2-1_0011_degradation_misfolding_c: PAS_chr2-1_0011 Misfolding | PAS_chr2-1_0011_misfolding → PAS_chr2-1_0011_subunit | cytoplasm | - | - | -
r_PAS_chr2-1_0011_subunit_degradation | 865 H2O + 865 ATP + PAS_chr2-1_0011_subunit → 865 H+ + 865 Phosphate + 22 L-Glutamine + 47 L-Glutamate + 865 ADP + 8 L-Methionine + 62 L-Serine + 29 L-Alanine + 45 L-Aspartate + 44 Glycine + 30 L-Asparagine + 26 L-Arginine + 5 L-Tryptophan + 28 L-Phenylalanine + 56 L-Lysine + 17 L-Tyrosine + 33 L-Threonine + 8 L-Cysteine + 80 L-Leucine + 18 L-Histidine + 37 L-Valine + 23 L-Proline + 49 L-Isoleucine | cytoplasm | - | - | -
PAS_chr2-1_0014_folding_c: PAS_chr2-1_0014 folding into c | PAS_chr2-1_0014_peptide → PAS_chr2-1_0014_folding | cytoplasm | - | - | -
PAS_chr2-1_0014_misfold_c: PAS_chr2-1_0014 Misfolding | PAS_chr2-1_0014_folding → PAS_chr2-1_0014_misfolding | cytoplasm | - | - | -
PAS_chr2-1_0014_degradation_misfolding_c: PAS_chr2-1_0014 Misfolding | PAS_chr2-1_0014_misfolding → PAS_chr2-1_0014_subunit | cytoplasm | - | - | -
r_PAS_chr2-1_0014_subunit_degradation | 542 H2O + 542 ATP + PAS_chr2-1_0014_subunit → 542 H+ + 542 Phosphate + 16 L-Glutamine + 31 L-Glutamate + 542 ADP + 2 L-Methionine + 29 L-Serine + 28 L-Alanine + 30 L-Aspartate + 31 Glycine + 12 L-Asparagine + 24 L-Arginine + 7 L-Tryptophan + 28 L-Phenylalanine + 30 L-Lysine + 9 L-Tyrosine + 18 L-Threonine + L-Cysteine + 34 L-Leucine + 13 L-Histidine + 23 L-Valine + 29 L-Proline + 23 L-Isoleucine | cytoplasm | - | - | -
PAS_chr2-1_0016_folding_c: PAS_chr2-1_0016 folding into c | PAS_chr2-1_0016_peptide → PAS_chr2-1_0016_folding | cytoplasm | - | - | -
PAS_chr2-1_0016_misfold_c: PAS_chr2-1_0016 Misfolding | PAS_chr2-1_0016_folding → PAS_chr2-1_0016_misfolding | cytoplasm | - | - | -
PAS_chr2-1_0016_degradation_misfolding_c: PAS_chr2-1_0016 Misfolding | PAS_chr2-1_0016_misfolding → PAS_chr2-1_0016_subunit | cytoplasm | - | - | -
r_PAS_chr2-1_0016_subunit_degradation | 296 H2O + 296 ATP + PAS_chr2-1_0016_subunit → 296 H+ + 296 Phosphate + 6 L-Glutamine + 14 L-Glutamate + 296 ADP + 3 L-Methionine + 16 L-Serine + 16 L-Alanine + 14 L-Aspartate + 19 Glycine + 13 L-Asparagine + 3 L-Arginine + 5 L-Tryptophan + 11 L-Phenylalanine + 16 L-Lysine + 6 L-Tyrosine + 13 L-Threonine + 3 L-Cysteine + 21 L-Leucine + 6 L-Histidine + 18 L-Valine + 14 L-Proline + 12 L-Isoleucine | cytoplasm | - | - | -
PAS_chr2-1_0037_folding_c: PAS_chr2-1_0037 folding into c | PAS_chr2-1_0037_peptide → PAS_chr2-1_0037_folding | cytoplasm | - | - | -
PAS_chr2-1_0037_misfold_c: PAS_chr2-1_0037 Misfolding | PAS_chr2-1_0037_folding → PAS_chr2-1_0037_misfolding | cytoplasm | - | - | -
PAS_chr2-1_0037_degradation_misfolding_c: PAS_chr2-1_0037 Misfolding | PAS_chr2-1_0037_misfolding → PAS_chr2-1_0037_subunit | cytoplasm | - | - | -
r_PAS_chr2-1_0037_subunit_degradation | 397 H2O + 397 ATP + PAS_chr2-1_0037_subunit → 397 H+ + 397 Phosphate + 12 L-Glutamine + 25 L-Glutamate + 397 ADP + 7 L-Methionine + 11 L-Serine + 19 L-Alanine + 14 L-Aspartate + 36 Glycine + 8 L-Asparagine + 14 L-Arginine + 5 L-Tryptophan + 13 L-Phenylalanine + 22 L-Lysine + 12 L-Tyrosine + 21 L-Threonine + 4 L-Cysteine + 28 L-Leucine + 3 L-Histidine + 24 L-Valine + 13 L-Proline + 16 L-Isoleucine | cytoplasm | - | - | -
PAS_chr2-1_0047_folding_c: PAS_chr2-1_0047 folding into c | PAS_chr2-1_0047_peptide → PAS_chr2-1_0047_folding | cytoplasm | - | - | -
PAS_chr2-1_0047_misfold_c: PAS_chr2-1_0047 Misfolding | PAS_chr2-1_0047_folding → PAS_chr2-1_0047_misfolding | cytoplasm | - | - | -
PAS_chr2-1_0047_degradation_misfolding_c: PAS_chr2-1_0047 Misfolding | PAS_chr2-1_0047_misfolding → PAS_chr2-1_0047_subunit | cytoplasm | - | - | -
r_PAS_chr2-1_0047_subunit_degradation | 195 H2O + 195 ATP + PAS_chr2-1_0047_subunit → 195 H+ + 195 Phosphate + 3 L-Glutamine + 16 L-Glutamate + 195 ADP + 6 L-Methionine + 10 L-Serine + 11 L-Alanine + 7 L-Aspartate + 17 Glycine + 6 L-Asparagine + 5 L-Arginine + L-Tryptophan + 4 L-Phenylalanine + 12 L-Lysine + 4 L-Tyrosine + 7 L-Threonine + 5 L-Cysteine + 13 L-Leucine + 3 L-Histidine + 9 L-Valine + 4 L-Proline + 8 L-Isoleucine | cytoplasm | - | - | -
PAS_chr2-1_0049_Post_translation_PSTA_sec_RAC_complex | PAS_chr2-1_0049_peptide → PAS_chr2-1_0049_translocate_1 | cytoplasm | - | - | -